One subsystem of AGORA2 Rhodococcus erythropolis PR4, a genome-scale metabolic model of Rhodococcus erythropolis PR4, version 2.01: 44 reactions and 27 genes.

- CMP + 2 H+ + Plasmenylethanolamine <=> 1-Alkenyl-2-acylglycerol + CDP-ethanolamine(1-) in the cytosol. R07384, encoded by g.461.peg.3548 or g.461.peg.3845. MetaNetX MNXR17268.
- H2O + Plasmenylethanolamine <=> 1-Alkenyl-2-acylglycerol + O-phosphonatoethanaminium(1-) in the cytosol. Plasmenylethanolamine ethanolamine phosphohydrolase, encoded by g.461.peg.5734. MetaNetX MNXR17265.
- N-Acetyl-beta-D-mannosaminyl-1,4-N-acetyl-D- glucosaminyldiphosphoundecaprenol + 45 CDPglycerol <=> 45 CMP + 45 H+ + Prenol-45n teichoic acid in the cytosol. CDP-glycerol polyglycerophosphate glycerophosphotransferase, no gene assigned. MetaNetX MNXR28650.
- 45 D-alanine + 45 ATP + Prenol-45n teichoic acid => 45 AMP + 45 H2O + 45 Diphosphate + Prenol-45n teichoic acid-alanine substituted in the cytosol. D-alanine-polyphosphoribitol ligase, no gene assigned. MetaNetX MNXR28649.
- Peptidoglycan polymer (n-1 subunits) + Prenol-45n teichoic acid-alanine substituted <=> glycerol teichoic acid (n=45), linked, D-ala substituted + Undecaprenyl phosphate in the cytosol. Teichoic acid D-alanine substituted export, no gene assigned. MetaNetX MNXR28654.
- UDP-N-acetyl-alpha-D-glucosamine(2-) + Undecaprenyl phosphate => UMP + Undecaprenyl diphospho N-acetyl-glucosamine in the cytosol. UDP-N-acetylglucosamine:undecaprenylphosphate N-acetylglucosamine -1-phosphate transferase (EC 2.7.8.33), encoded by g.461.peg.3552. MetaNetX MNXR81467.
- H2O + 30 UDP-N-acetyl-D-galactosamine(2-) + 30 UDPglucose <=> minor teichoic acid (acetylgalactosamine glucose phosphate, n=30) + 30 UDP + 30 UMP in the cytosol. Minor teichoic acid synthesis (n=30), no gene assigned. MetaNetX MNXR84311.
- UDP-N-acetylmuramoyl-L-alanyl-gamma-D-glutamyl-L-lysyl-D-alanyl-D-alanine + Undecaprenyl phosphate => Undecaprenyl-diphospho-N-acetylmuramoyl-L-alanyl-gamma-D-glutamyl-L-lysyl-D-alanyl-D-alanine + UMP in the cytosol. phospho-N-acetylmuramoyl-pentapeptide-transferase (gamma-glutamate) (EC 2.7.8.13), encoded by g.461.peg.3548 or g.461.peg.3845. MetaNetX MNXR55822.
- Undecaprenyl-diphospho-N-acetylmuramoyl-L-alanyl-gamma-D-glutamyl-L-lysyl-D-alanyl-D-alanine + UDP-N-acetyl-alpha-D-glucosamine(2-) => H+ + Undecaprenyl-diphospho-N-acetylmuramoyl-(N-acetylglucosamine)-L-alanyl-gamma-D-glutamyl-L-lysyl-D-alanyl-D-alanine + UDP in the cytosol. UDP-N-acetylglucosamine-N-acetylmuramyl-(pentapeptide)pyrophosphoryl-undecaprenol N-acetylglucosamine transferase (EC 2.4.1.227), encoded by g.461.peg.3029. MetaNetX MNXR55984.
- ATP + Ammonium + Undecaprenyl-diphospho-N-acetylmuramoyl-(N-acetylglucosamine)-L-alanyl-gamma-D-glutamyl-L-lysyl-D-alanyl-D-alanine => ADP + H+ + phosphate + Undecaprenyl-diphospho-N-acetylmuramoyl-(N-acetylglucosamine)-L-alanyl-D-isoglutaminyl-L-lysyl-D-alanyl-D-alanine in the cytosol. glutamine synthetase (uaaGgla) (EC 6.3.1.2), encoded by g.461.peg.3089 or g.461.peg.3896. MetaNetX MNXR83020.
- Undecaprenyl phosphate + UDP-N-acetylmuramoyl-L-alanyl-D-glutamyl-meso-2,6-diaminopimeloyl-D-alanyl-D-alanine => Undecaprenyl-diphospho-N-acetylmuramoyl-L-alanyl-D-glutamyl-meso-2,6-diaminopimeloyl-D-alanyl-D-alanine + UMP in the cytosol. phospho-N-acetylmuramoyl-pentapeptide-transferase (meso-2,6-diaminopimelate) (EC 2.7.8.13), encoded by g.461.peg.3845 or g.461.peg.3548. MetaNetX MNXR4101.
- UDP-N-acetyl-alpha-D-glucosamine(2-) + Undecaprenyl-diphospho-N-acetylmuramoyl-L-alanyl-D-glutamyl-meso-2,6-diaminopimeloyl-D-alanyl-D-alanine => H+ + Undecaprenyl-diphospho-N-acetylmuramoyl-(N-acetylglucosamine)-L-ala-D-glu-meso-2,6-diaminopimeloyl-D-ala-D-ala + UDP in the cytosol. UDP-N-acetylglucosamine-N-acetylmuramyl-(pentapeptide)pyrophosphoryl-undecaprenol N-acetylglucosamine transferase (EC 2.4.1.227), encoded by g.461.peg.3029. MetaNetX MNXR55985.
- ATP + Ammonium + Undecaprenyl-diphospho-N-acetylmuramoyl-(N-acetylglucosamine)-L-ala-D-glu-meso-2,6-diaminopimeloyl-D-ala-D-ala => ADP + H+ + phosphate + Undecaprenyl-diphospho-N-acetylmuramoyl-(N-acetylglucosamine)-L-alanyl-D-glutaminyl-meso-2,6-diaminopimeloyl-D-alanyl-D-alanine in the cytosol. glutamine synthetase (uaagmda) (EC 6.3.1.2), encoded by g.461.peg.3089 or g.461.peg.3896. MetaNetX MNXR83021.
- Peptidoglycan polymer (n-1 subunits) + H+ + Undecaprenyl-diphospho-N-acetylmuramoyl-(N-acetylglucosamine)-L-ala-D-glu-meso-2,6-diaminopimeloyl-D-ala-D-ala => Peptidoglycan polymer (n subunits) + CO2 + Undecaprenyl diphosphate in the cytosol. Peptidoglycan subunit synthesis, encoded by g.461.peg.6343 or g.461.peg.6443 or g.461.peg.6018. MetaNetX MNXR67415.
- H2O + Undecaprenyl diphosphate => H+ + phosphate + Undecaprenyl phosphate in the cytosol. undecaprenyl-diphosphatase (EC 3.6.1.27), encoded by g.461.peg.3005. MetaNetX MNXR55989.
- Peptidoglycan polymer (n-1 subunits) + Prenol-45n teichoic acid-glucose substituted <=> glycerol teichoic acid (n=45), linked, glucose substituted + Undecaprenyl phosphate in the cytosol. Teichoic acid glucose substituted export, no gene assigned. MetaNetX MNXR28653.
- Peptidoglycan polymer (n-1 subunits) + Prenol-45n teichoic acid <=> glycerol teichoic acid (n=45), linked, unsubstituted + Undecaprenyl phosphate in the cytosol. Teichoic acid unsubstituted export, no gene assigned. MetaNetX MNXR28652.
- Prenol-45n teichoic acid + 45 UDPglucose <=> 45 H+ + Prenol-45n teichoic acid-glucose substituted + 45 UDP in the cytosol. Polyglycerol-phosphate alpha-glucosyltransferase, no gene assigned. MetaNetX MNXR80491.
- Ethanolamine => Acetaldehyde + Ammonium in the cytosol. Ethanolamine ammonia-lyase (EC 4.3.1.7), encoded by g.461.peg.1913 or g.461.peg.1884 or g.461.peg.341. Rhea 15316; KEGG R00749; MetaNetX MNXR97968.
- Ethanolamine + phosphate => (2-Aminoethyl)phosphonate + Hydrogen peroxide in the cytosol. Ethanolamine phosphorylase (EC 4.99.1.-), encoded by g.461.peg.2934 or g.461.peg.1110. MetaNetX MNXR15609.
- Acetyl-CoA + D-Glucosamine 1-phosphate => N-Acetyl-D-glucosamine 1-phosphate + CoA + H+ in the cytosol. glucosamine-1-phosphate N-acetyltransferase (EC 2.3.1.157), encoded by 234621.6.4855_5_4.peg. MetaNetX MNXR2417.
- ATP + Ammonium + Undecaprenyl-diphospho-N-acetylmuramoyl-(N-acetylglucosamine)-L-alanyl-D-glutamyl-L-lysyl-D-alanyl-D-alanine => ADP + H+ + phosphate + Undecaprenyl-diphospho-N-acetylmuramoyl-(N-acetylglucosamine)-L-alanyl-D-glutaminyl-L-lysyl-D-alanyl-D-alanine in the cytosol. glutamine synthetase (uaaAgld) (EC 6.3.1.2), encoded by g.461.peg.3089 or g.461.peg.3896. MetaNetX MNXR83019.
- 3-hydroxyadipyl-CoA + NAD+ => 2 H+ + NADH + 3-Oxoadipyl-CoA in the cytosol. 3-hydroxybutyryl-CoA dehydrogenase (EC 1.1.1.157), no gene assigned.
- Glycerol 3-phosphate + fa6coa,Iso-C16:0 CoA Isohexadecanoyl-CoA <=> 1-hexadecanoyl-sn-glycerol 3-phosphate + CoA in the cytosol. Hexadecanoyl(palmitoyl)-glycerol-3-phosphate O-acyltransferase, encoded by g.461.peg.1543. MetaNetX MNXR80496.
- D-Glucosamine 1-phosphate <=> D-Glucosamine 6-phosphate in the cytosol. phosphoglucosamine mutase (EC 5.4.2.10), encoded by 234621.6.2400_3.peg. MetaNetX MNXR4183.
- Glycerol 3-phosphate + Stearoyl-CoA (n-C18:0CoA) => 1-octadecanoyl-sn-glycerol 3-phosphate + CoA in the cytosol. Stearoyl-glycerol-3-phosphate O-acyltransferase, encoded by g.461.peg.1543. MetaNetX MNXR92341.
- Glycerol 3-phosphate + Tetradecanoyl-CoA (n-C14:0CoA) <=> 1-tetradecanoyl-sn-glycerol 3-phosphate + CoA in the cytosol. Tetradecanoyl-CoA(myristoyl)-glycerol-3-phosphate O-acyltransferase, encoded by g.461.peg.1543. MetaNetX MNXR28660.
- dTDP-4-dehydro-6-deoxy-alpha-D-glucose(2-) => dTDP-4-dehydro-6-deoxy-L-mannose(2-) in the cytosol. DTDP-4-Dehydrorhamnose 3, 5-Epimerase (EC 5.1.3.13), encoded by g.461.peg.6190. MetaNetX MNXR74752.
- Myristoyllipoteichoic acid (n=24), linked, unsubstituted + 24 UDP-N-acetyl-alpha-D-glucosamine(2-) <=> 24 H+ + Myristoyllipoteichoic acid (n=24), linked, N-acetyl-D-glucosamine + 24 UDP in the cytosol. myristoyl-lipoteichoic acid synthesis (n=24), linked, N-acetylglucosamine substituted (EC 2.7.8.-), encoded by g.461.peg.3552. MetaNetX MNXR67455.
- Palmitoyllipoteichoic acid (n=24), linked, unsubstituted + 24 UDP-N-acetyl-alpha-D-glucosamine(2-) <=> 24 H+ + Palmitoyllipoteichoic acid (n=24), linked, N-acetyl-D-glucosamine + 24 UDP in the cytosol. palmitoyl-lipoteichoic acid synthesis (n=24), linked, N-acetylglucosamine substituted (EC 2.7.8.-), encoded by g.461.peg.3552. MetaNetX MNXR67454.
- Stearoyllipoteichoic acid (n=24), linked, unsubstituted + 24 UDP-N-acetyl-alpha-D-glucosamine(2-) <=> 24 H+ + Stearoyllipoteichoic acid (n=24), linked, N-acetyl-D-glucosamine + 24 UDP in the cytosol. stearoyl-lipoteichoic acid synthesis (n=24), linked, N-acetylglucosamine substituted (EC 2.7.8.-), encoded by g.461.peg.3552. MetaNetX MNXR67456.
- Anteisopentadecanoyllipoteichoic acid (n=24), linked, unsubstituted + 24 UDP-N-acetyl-alpha-D-glucosamine(2-) <=> Anteisopentadecanoyllipoteichoic acid (n=24), linked, N-acetyl-D-glucosamine + 24 H+ + 24 UDP in the cytosol. anteisopentadecanoyl-lipoteichoic acid synthesis (n=24), linked, N-acetylglucosamine substituted (EC 2.7.8.-), encoded by g.461.peg.3552. MetaNetX MNXR67461.
- Anteisoheptadecanoyllipoteichoic acid (n=24), linked, unsubstituted + 24 UDP-N-acetyl-alpha-D-glucosamine(2-) <=> Anteisoheptadecanoyllipoteichoic acid (n=24), linked, N-acetyl-D-glucosamine + 24 H+ + 24 UDP in the cytosol. anteisoheptadecanoyl-lipoteichoic acid synthesis (n=24), linked, N-acetylglucosamine substituted (EC 2.7.8.-), encoded by g.461.peg.3552. MetaNetX MNXR67458.
- Isotetradecanoyllipoteichoic acid (n=24), linked, unsubstituted + 24 UDP-N-acetyl-alpha-D-glucosamine(2-) <=> 24 H+ + Isotetradecanoyllipoteichoic acid (n=24), linked, N-acetyl-D-glucosamine + 24 UDP in the cytosol. isotetradecanoyl-lipoteichoic acid synthesis (n=24), linked, N-acetylglucosamine substituted (EC 2.7.8.-), encoded by g.461.peg.3552. MetaNetX MNXR67459.
- Isopentadecanoyllipoteichoic acid (n=24), linked, unsubstituted + 24 UDP-N-acetyl-alpha-D-glucosamine(2-) <=> 24 H+ + Isopentadecanoyllipoteichoic acid (n=24), linked, N-acetyl-D-glucosamine + 24 UDP in the cytosol. isopentadecanoyl-lipoteichoic acid synthesis (n=24), linked, N-acetylglucosamine substituted (EC 2.7.8.-), encoded by g.461.peg.3552. MetaNetX MNXR67460.
- Isohexadecanoyllipoteichoic acid (n=24), linked, unsubstituted + 24 UDP-N-acetyl-alpha-D-glucosamine(2-) <=> 24 H+ + Isohexadecanoyllipoteichoic acid (n=24), linked, N-acetyl-D-glucosamine + 24 UDP in the cytosol. isohexadecanoyl-lipoteichoic acid synthesis (n=24), linked, N-acetylglucosamine substituted (EC 2.7.8.-), encoded by g.461.peg.3552. MetaNetX MNXR67462.
- Isoheptadecanoyllipoteichoic acid (n=24), linked, unsubstituted + 24 UDP-N-acetyl-alpha-D-glucosamine(2-) <=> 24 H+ + Isoheptadecanoyllipoteichoic acid (n=24), linked, N-acetyl-D-glucosamine + 24 UDP in the cytosol. isoheptadecanoyl-lipoteichoic acid synthesis (n=24), linked, N-acetylglucosamine substituted (EC 2.7.8.-), encoded by g.461.peg.3552. MetaNetX MNXR67457.
- H+ + NADPH + UDP-N-acetyl-3-O-(1-carboxyvinyl)-D-glucosamine => NADP+ + UDP-N-acetylmuramate in the cytosol. UDP-N-acetylenolpyruvoylglucosamine reductase (EC 1.1.1.158), encoded by g.461.peg.1732. MetaNetX MNXR55988.
- L-alanine + ATP + UDP-N-acetylmuramate => ADP + H+ + phosphate + UDP-N-acetylmuramoyl-L-alanine in the cytosol. UDP-N-acetylmuramoyl-L-alanine synthetase (EC 6.3.2.8), encoded by g.461.peg.3220. MetaNetX MNXR55986.
- ATP + D-Glutamate + UDP-N-acetylmuramoyl-L-alanine => ADP + H+ + phosphate + UDP-N-acetylmuramoyl-L-alanyl-D-glutamate in the cytosol. UDP-N-acetylmuramoyl-L-alanyl-D-glutamate synthetase (EC 6.3.2.9), encoded by g.461.peg.3274. MetaNetX MNXR5205.
- meso-2,6-Diaminoheptanedioate + ATP + UDP-N-acetylmuramoyl-L-alanyl-D-glutamate => ADP + H+ + phosphate + UDP-N-acetylmuramoyl-L-alanyl-D-gamma-glutamyl-meso-2,6-diaminopimelate in the cytosol. UDP-N-acetylmuramoyl-L-alanyl-D-glutamyl-meso-2,6-diaminopimelate synthetase (EC 6.3.2.13), encoded by g.461.peg.3063. MetaNetX MNXR5186.
- D-Alanyl-D-alanine + ATP + UDP-N-acetylmuramoyl-L-alanyl-D-gamma-glutamyl-meso-2,6-diaminopimelate => ADP + H+ + phosphate + UDP-N-acetylmuramoyl-L-alanyl-D-glutamyl-meso-2,6-diaminopimeloyl-D-alanyl-D-alanine in the cytosol. UDP-N-acetylmuramoyl-L-alanyl-D-glutamyl-meso-2,6-diaminopimeloyl-D-alanyl-D-alanine synthetase (EC 6.3.2.15), encoded by g.461.peg.3987. MetaNetX MNXR5251.
- Farnesyl diphosphate + 8 Isopentenyl diphosphate => 8 Diphosphate + Undecaprenyl diphosphate in the cytosol. Undecaprenyl diphosphate synthase (EC 2.5.1.31), no gene assigned. MetaNetX MNXR55990.
- 2-Octaprenyl-6-methoxy-1,4-benzoquinone + S-Adenosyl-L-methionine => 2-Octaprenyl-3-methyl-6-methoxy-1,4-benzoquinone + S-Adenosyl-L-homocysteine + H+ in the cytosol. URFGTT (EC 2.1.1.-), encoded by 234621.6.2193_13.peg or 234621.6.741_13.peg. MetaNetX MNXR56039.

Subsystem: Cell wall biosynthesis